# Alanine, aspartate and glutamate metabolism - Sphingopyxis sp. YF1
KEGG pathway spyf00250
Organism: Sphingopyxis sp. YF1 (Prokaryotes > Bacteria > Alphaproteobacteria > Sphingopyxis)
Derived from the reference map by orthology, which does not show that the pathway is active here.
Class: Metabolism > Amino acid metabolism

Reactions
* Succinate semialdehyde => Succinate. Succinate semialdehyde + NAD+ + H2O <=> Succinate + NADH + H+ (R00713, EC 1.2.1.16). Catalysed by succinate-semialdehyde dehydrogenase / glutarate-semialdehyde dehydrogenase: EAO27_01935.
* Succinate semialdehyde => Succinate. Succinate semialdehyde + NADP+ + H2O <=> Succinate + NADPH + H+ (R00714, EC 1.2.1.16, 1.2.1.79). Catalysed by succinate-semialdehyde dehydrogenase / glutarate-semialdehyde dehydrogenase: EAO27_01935.
* L-Glutamate <=> Ammonia + 2-Oxoglutarate. L-Glutamate + NAD+ + H2O <=> 2-Oxoglutarate + Ammonia + NADH + H+ (R00243, EC 1.4.1.2). Catalysed by glutamate dehydrogenase: EAO27_16810.
* L-Glutamate <=> Ammonia + 2-Oxoglutarate. L-Glutamate + NADP+ + H2O <=> 2-Oxoglutarate + Ammonia + NADPH + H+ (R00248, EC 1.4.1.13, 1.4.1.4). Catalysed by glutamate dehydrogenase (NADP+): EAO27_05595, EAO27_20070; glutamate synthase (NADPH) large chain: EAO27_12985; glutamate synthase (NADPH) small chain: EAO27_12975.
* L-Glutamine + 2-Oxoglutarate => L-Glutamate. 2 L-Glutamate + NADP+ <=> L-Glutamine + 2-Oxoglutarate + NADPH + H+ (R00114, EC 1.4.1.13). Catalysed by glutamate synthase (NADPH) large chain: EAO27_12985; glutamate synthase (NADPH) small chain: EAO27_12975.
* L-Glutamate => L-Glutamine. ATP + L-Glutamate + Ammonia <=> ADP + Orthophosphate + L-Glutamine (R00253, EC 6.3.1.2). Catalysed by glutamine synthetase: glnA (EAO27_01030).
* L-Glutamine => Ammonia + L-Glutamate. L-Glutamine + H2O <=> L-Glutamate + Ammonia (R00256, EC 3.5.1.2, 6.3.5.5). Catalysed by glutaminase: EAO27_17465; carbamoyl-phosphate synthase large subunit: EAO27_02540; carbamoyl-phosphate synthase small subunit: EAO27_02525; phosphoribosylformylglycinamidine synthase subunit PurQ / glutaminase: purQ (EAO27_14900).
* L-Glutamine => Carbamoyl phosphate. 2 ATP + L-Glutamine + HCO3- + H2O <=> 2 ADP + Orthophosphate + L-Glutamate + Carbamoyl phosphate (R00575, EC 6.3.5.5). Catalysed by carbamoyl-phosphate synthase large subunit: EAO27_02540; carbamoyl-phosphate synthase small subunit: EAO27_02525.
* L-Glutamine => D-Glucosamine 6-phosphate. L-Glutamine + D-Fructose 6-phosphate <=> L-Glutamate + D-Glucosamine 6-phosphate (R00768, EC 2.6.1.16). Catalysed by glutamine---fructose-6-phosphate transaminase (isomerizing): glmS (EAO27_07275).
* L-Glutamine => 5-Phosphoribosylamine. 5-Phosphoribosylamine + Diphosphate + L-Glutamate <=> L-Glutamine + 5-Phospho-alpha-D-ribose 1-diphosphate + H2O (R01072, EC 2.4.2.14). Catalysed by amidophosphoribosyltransferase: EAO27_07100.
* (S)-1-Pyrroline-5-carboxylate <=> L-Glutamate. (S)-1-Pyrroline-5-carboxylate + NAD+ + 2 H2O <=> L-Glutamate + NADH + H+ (R00707, EC 1.2.1.88). Catalysed by RHH-type transcriptional regulator, proline utilization regulon repressor / proline dehydrogenase / delta 1-pyrroline-5-carboxylate dehydrogenase: putA (EAO27_20060).
* (S)-1-Pyrroline-5-carboxylate <=> L-Glutamate. (S)-1-Pyrroline-5-carboxylate + NADP+ + 2 H2O <=> L-Glutamate + NADPH + H+ (R00708, EC 1.2.1.88). Catalysed by RHH-type transcriptional regulator, proline utilization regulon repressor / proline dehydrogenase / delta 1-pyrroline-5-carboxylate dehydrogenase: putA.
* Pyruvate => L-Alanine. L-Alanine + NAD+ + H2O <=> Pyruvate + Ammonia + NADH + H+ (R00396, EC 1.4.1.1). Catalysed by alanine dehydrogenase: ald (EAO27_15090).
* L-Aspartate <=> Oxaloacetate. L-Aspartate + 2-Oxoglutarate <=> Oxaloacetate + L-Glutamate (R00355, EC 2.6.1.1). Catalysed by aspartate aminotransferase: EAO27_01145, EAO27_13855.
* L-Aspartate => Oxaloacetate. L-Aspartate + H2O + Oxygen <=> Oxaloacetate + Ammonia + Hydrogen peroxide (R00357, EC 1.4.3.16). Catalysed by L-aspartate oxidase: EAO27_16205.
* L-Asparagine => L-Aspartate. L-Asparagine + H2O <=> L-Aspartate + Ammonia (R00485, EC 3.5.1.1). Catalysed by L-asparaginase: EAO27_04445; L-asparaginase / beta-aspartyl-peptidase: EAO27_03310, EAO27_04675.
* L-Aspartate <=> D-Aspartate (R00491, EC 5.1.1.13). Catalysed by aspartate racemase: EAO27_06905.
* L-Aspartate <=> L-Asparagine. ATP + L-Aspartate + L-Glutamine + H2O <=> AMP + Diphosphate + L-Asparagine + L-Glutamate (R00578, EC 6.3.5.4). Catalysed by asparagine synthase (glutamine-hydrolysing): EAO27_01395, asnB (EAO27_08090).
* L-Aspartate => N6-(1,2-Dicarboxyethyl)-AMP. GTP + IMP + L-Aspartate <=> GDP + Orthophosphate + N6-(1,2-Dicarboxyethyl)-AMP (R01135, EC 6.3.4.4). Catalysed by adenylosuccinate synthase: EAO27_12125.
* N6-(1,2-Dicarboxyethyl)-AMP => Fumarate. N6-(1,2-Dicarboxyethyl)-AMP <=> Fumarate + AMP (R01083, EC 4.3.2.2). Catalysed by adenylosuccinate lyase: EAO27_08865.
* L-Aspartate => N-Carbamoyl-L-aspartate. Carbamoyl phosphate + L-Aspartate <=> Orthophosphate + N-Carbamoyl-L-aspartate (R01397, EC 2.1.3.2). Catalysed by aspartate carbamoyltransferase catalytic subunit: EAO27_10340.
* L-Aspartate => N-(L-Arginino)succinate. ATP + L-Citrulline + L-Aspartate <=> AMP + Diphosphate + N-(L-Arginino)succinate (R01954, EC 6.3.4.5). Catalysed by argininosuccinate synthase: EAO27_12240.
* N-(L-Arginino)succinate => Fumarate. N-(L-Arginino)succinate <=> Fumarate + L-Arginine (R01086, EC 4.3.2.1). Catalysed by argininosuccinate lyase: argH (EAO27_02930).

Other genes on the map
* EAO27_03740: amidotransferase 1, exosortase
* EAO27_08885: asparagine synthetase
